One subsystem of AGORA 1.03 Acinetobacter junii SH205, a genome-scale metabolic model of Acinetobacter junii SH205: 224 reactions and 22 genes (part 2 of 2).

reaction | equation | compartment | EC | gene rule | PMID
Phospholipase A1 (phosphatidate, n-C18:1) | H2O + 1,2-dioctadec-11-enoyl-sn-glycerol 3-phosphate → 2-octadec-11-enoyl-sn-glycerol 3-phosphate + octadecenoate (n-C18:1) | cytosol | - | 575587.3.peg.785 | -
Lysophospholipase L2 (2-acylglycerophosphotidate, n-C18:1) | 2-octadec-11-enoyl-sn-glycerol 3-phosphate + H2O → Glycerol 3-phosphate + 2 H+ + octadecenoate (n-C18:1) | cytosol | - | 575587.3.peg.1001 or 575587.3.peg.377 or 575587.3.peg.474 or 575587.3.peg.616 | -
anteisopentadecanoyl-glycerol-3-phosphate O-acyltransferase | fa4coa,Anteiso-C15:0 CoA Anteisopentadecanoyl-CoA + Glycerol 3-phosphate + H+ → 1-anteisopentadecanoyl-sn-glycerol 3-phosphate (12-methyl-tetradecanoyl, anteiso-C15) + CoA | cytosol | - | 575587.3.peg.2062 | -
anteisopentadecanoyl-1-acylglycerol-3-phosphate O-acyltransferase | 1-anteisopentadecanoyl-sn-glycerol 3-phosphate (12-methyl-tetradecanoyl, anteiso-C15) + fa4coa,Anteiso-C15:0 CoA Anteisopentadecanoyl-CoA → CoA + H+ + 1,2-dianteisopentadecanoyl-sn-glycerol 3-phosphate (12-methyl-tetradecanoyl, anteiso-C15) | cytosol | - | 575587.3.peg.1809 | -
anteisopentadecanoyl-phosphatidate cytidylyltransferase | CTP + H+ + 1,2-dianteisopentadecanoyl-sn-glycerol 3-phosphate (12-methyl-tetradecanoyl, anteiso-C15) → CDP-1,2-dianteisopentadecanoylglycerol (12-methyl-tetradecanoyl, anteiso-C15) + Diphosphate | cytosol | - | 575587.3.peg.946 | -
anteisopentadecanoyl-CDPdiacylglycerolsn-glycerol-3-phosphate 3-phosphatidyltransferase | CDP-1,2-dianteisopentadecanoylglycerol (12-methyl-tetradecanoyl, anteiso-C15) + Glycerol 3-phosphate → CMP + H+ + Phosphatidylglycerophosphate (12-methyl-tetradecanoyl, anteiso-C15) | cytosol | - | 575587.3.peg.2372 | -
anteisopentadecanoyl-Phosphatidylglycerophosphate phosphohydrolase | H2O + Phosphatidylglycerophosphate (12-methyl-tetradecanoyl, anteiso-C15) → Phosphatidylglycerol (12-methyl-tetradecanoyl, anteiso-C15) + phosphate | cytosol | - | 575587.3.peg.1926 | -
anteisopentadecanoyl-CDPdiacylglycerol-serine O-phosphatidyltransferase | CDP-1,2-dianteisopentadecanoylglycerol (12-methyl-tetradecanoyl, anteiso-C15) + L-serine → CMP + H+ + Phosphatidylserine (12-methyl-tetradecanoyl, anteiso-C15) | cytosol | - | 575587.3.peg.2536 | -
anteisopentadecanoyl-phosphatidylserine decarboxylase | H+ + Phosphatidylserine (12-methyl-tetradecanoyl, anteiso-C15) → CO2 + Phosphatidylethanolamine (12-methyl-tetradecanoyl, anteiso-C15) | cytosol | - | 575587.3.peg.1914 | -
anteisoheptadecanoyl-glycerol-3-phosphate O-acyltransferase | fa12coa,Anteiso-C17:0 CoA Anteisoheptadecanoyl-CoA + Glycerol 3-phosphate → 1-anteisoheptadecanoyl-sn-glycerol 3-phosphate (14-methyl-hexadecanoyl, anteiso-C17) + CoA | cytosol | - | 575587.3.peg.2062 | -
anteisoheptadecanoyl-1-acylglycerol-3-phosphate O-acyltransferase | 1-anteisoheptadecanoyl-sn-glycerol 3-phosphate (14-methyl-hexadecanoyl, anteiso-C17) + fa12coa,Anteiso-C17:0 CoA Anteisoheptadecanoyl-CoA → CoA + 1,2-dianteisoheptadecanoyl-sn-glycerol 3-phosphate (14-methyl-hexadecanoyl, anteiso-C17) | cytosol | - | 575587.3.peg.1809 | -
anteisoheptadecanoyl-phosphatidate cytidylyltransferase | CTP + H+ + 1,2-dianteisoheptadecanoyl-sn-glycerol 3-phosphate (14-methyl-hexadecanoyl, anteiso-C17) → CDP-1,2-dianteisoheptadecanoylglycerol (14-methyl-hexadecanoyl, anteiso-C17) + Diphosphate | cytosol | - | 575587.3.peg.946 | -
anteisoheptadecanoyl-CDPdiacylglycerolsn-glycerol-3-phosphate 3-phosphatidyltransferase | CDP-1,2-dianteisoheptadecanoylglycerol (14-methyl-hexadecanoyl, anteiso-C17) + Glycerol 3-phosphate → CMP + H+ + Phosphatidylglycerophosphate (14-methyl-hexadecanoyl, anteiso-C17) | cytosol | - | 575587.3.peg.2372 | -
anteisoheptadecanoyl-Phosphatidylglycerophosphate phosphohydrolase | H2O + Phosphatidylglycerophosphate (14-methyl-hexadecanoyl, anteiso-C17) → Phosphatidylglycerol (14-methyl-hexadecanoyl, anteiso-C17) + phosphate | cytosol | - | 575587.3.peg.1926 | -
anteisoheptadecanoyl-CDPdiacylglycerol-serine O-phosphatidyltransferase | CDP-1,2-dianteisoheptadecanoylglycerol (14-methyl-hexadecanoyl, anteiso-C17) + L-serine → CMP + H+ + Phosphatidylserine (14-methyl-hexadecanoyl, anteiso-C17) | cytosol | - | 575587.3.peg.2536 | -
anteisoheptadecanoyl-phosphatidylserine decarboxylase | H+ + Phosphatidylserine (14-methyl-hexadecanoyl, anteiso-C17) → CO2 + Phosphatidylethanolamine (14-methyl-hexadecanoyl, anteiso-C17) | cytosol | - | 575587.3.peg.1914 | -
isotetradecanoyl-glycerol-3-phosphate O-acyltransferase | Glycerol 3-phosphate + H+ + fa1coa,Iso-C14:0 CoA Isotetradecanoyl-CoA → 1-isotetradecanoyl-sn-glycerol 3-phosphate (12-methyl-tridecanoyl, iso-C14) + CoA | cytosol | - | 575587.3.peg.2062 | -
isotetradecanoyl-1-acylglycerol-3-phosphate O-acyltransferase | 1-isotetradecanoyl-sn-glycerol 3-phosphate (12-methyl-tridecanoyl, iso-C14) + fa1coa,Iso-C14:0 CoA Isotetradecanoyl-CoA → CoA + H+ + 1,2-diisotetradecanoyl-sn-glycerol 3-phosphate (12-methyl-tridecanoyl, iso-C14) | cytosol | - | 575587.3.peg.1809 | -
isotetradecanoyl-phosphatidate cytidylyltransferase | CTP + H+ + 1,2-diisotetradecanoyl-sn-glycerol 3-phosphate (12-methyl-tridecanoyl, iso-C14) → CDP-1,2-diisotetradecanoylglycerol (12-methyl-tridecanoyl, iso-C14) + Diphosphate | cytosol | - | 575587.3.peg.946 | -
isotetradecanoyl-CDPdiacylglycerolsn-glycerol-3-phosphate 3-phosphatidyltransferase | CDP-1,2-diisotetradecanoylglycerol (12-methyl-tridecanoyl, iso-C14) + Glycerol 3-phosphate → CMP + H+ + Phosphatidylglycerophosphate (12-methyltridecanoyl, iso-C14) | cytosol | - | 575587.3.peg.2372 | -
isotetradecanoyl-Phosphatidylglycerophosphate phosphohydrolase | H2O + Phosphatidylglycerophosphate (12-methyltridecanoyl, iso-C14) → Phosphatidylglycerol (12-methyltridecanoyl, iso-C14) + phosphate | cytosol | - | 575587.3.peg.1926 | -
isotetradecanoyl-CDPdiacylglycerol-serine O-phosphatidyltransferase | CDP-1,2-diisotetradecanoylglycerol (12-methyl-tridecanoyl, iso-C14) + L-serine → CMP + H+ + Phosphatidylserine (12-methyl-tridecanoyl, iso-C14) | cytosol | - | 575587.3.peg.2536 | -
isotetradecanoyl-phosphatidylserine decarboxylase | H+ + Phosphatidylserine (12-methyl-tridecanoyl, iso-C14) → CO2 + Phosphatidylethanolamine (12-methyl-tridecanoyl, iso-C14) | cytosol | - | 575587.3.peg.1914 | -
isopentadecanoyl-glycerol-3-phosphate O-acyltransferase | Glycerol 3-phosphate + H+ + fa3coa,Iso-C15:0 CoA Isopentadecanoyl-CoA → 1-isopentadecanoyl-sn-glycerol 3-phosphate (13-methyl-tetradecanoyl, iso-C15) + CoA | cytosol | - | 575587.3.peg.2062 | -
isopentadecanoyl-1-acylglycerol-3-phosphate O-acyltransferase | 1-isopentadecanoyl-sn-glycerol 3-phosphate (13-methyl-tetradecanoyl, iso-C15) + fa3coa,Iso-C15:0 CoA Isopentadecanoyl-CoA → CoA + H+ + 1,2-diisopentadecanoyl-sn-glycerol 3-phosphate (13-methyl-tetradecanoyl, iso-C15) | cytosol | - | 575587.3.peg.1809 | -
isopentadecanoyl-phosphatidate cytidylyltransferase | CTP + H+ + 1,2-diisopentadecanoyl-sn-glycerol 3-phosphate (13-methyl-tetradecanoyl, iso-C15) → CDP-1,2-diisopentadecanoylglycerol (13-methyl-tetradecanoyl, iso-C15) + Diphosphate | cytosol | - | 575587.3.peg.946 | -
isopentadecanoyl-CDPdiacylglycerolsn-glycerol-3-phosphate 3-phosphatidyltransferase | CDP-1,2-diisopentadecanoylglycerol (13-methyl-tetradecanoyl, iso-C15) + Glycerol 3-phosphate → CMP + H+ + Phosphatidylglycerophosphate (13-methyltetradecanoyl, iso-C15) | cytosol | - | 575587.3.peg.2372 | -
isopentadecanoyl-Phosphatidylglycerophosphate phosphohydrolase | H2O + Phosphatidylglycerophosphate (13-methyltetradecanoyl, iso-C15) → Phosphatidylglycerol (13-methyltetradecanoyl, iso-C15) + phosphate | cytosol | - | 575587.3.peg.1926 | -
isopentadecanoyl-CDPdiacylglycerol-serine O-phosphatidyltransferase | CDP-1,2-diisopentadecanoylglycerol (13-methyl-tetradecanoyl, iso-C15) + L-serine → CMP + H+ + Phosphatidylserine (13-methyl-tetradecanoyl, iso-C15) | cytosol | - | 575587.3.peg.2536 | -
isopentadecanoyl-phosphatidylserine decarboxylase | H+ + Phosphatidylserine (13-methyl-tetradecanoyl, iso-C15) → CO2 + Phosphatidylethanolamine (13-methyl-tetradecanoyl, iso-C15) | cytosol | - | 575587.3.peg.1914 | -
isohexadecanoyl-glycerol-3-phosphate O-acyltransferase | Glycerol 3-phosphate + H+ + fa6coa,Iso-C16:0 CoA Isohexadecanoyl-CoA → 1-isohexadecanoyl-sn-glycerol 3-phosphate (14-methyl-pentadecanoyl, iso-C16) + CoA | cytosol | - | 575587.3.peg.2062 | -
isohexadecanoyl-1-acylglycerol-3-phosphate O-acyltransferase | 1-isohexadecanoyl-sn-glycerol 3-phosphate (14-methyl-pentadecanoyl, iso-C16) + fa6coa,Iso-C16:0 CoA Isohexadecanoyl-CoA → CoA + H+ + 1,2-diisohexadecanoyl-sn-glycerol 3-phosphate (14-methyl-pentadecanoyl, iso-C16) | cytosol | - | 575587.3.peg.1809 | -
isohexadecanoyl-phosphatidate cytidylyltransferase | CTP + H+ + 1,2-diisohexadecanoyl-sn-glycerol 3-phosphate (14-methyl-pentadecanoyl, iso-C16) → CDP-1,2-diisohexadecanoylglycerol (14-methyl-pentadecanoyl, iso-C16) + Diphosphate | cytosol | - | 575587.3.peg.946 | -
isohexadecanoyl-CDPdiacylglycerolsn-glycerol-3-phosphate 3-phosphatidyltransferase | CDP-1,2-diisohexadecanoylglycerol (14-methyl-pentadecanoyl, iso-C16) + Glycerol 3-phosphate → CMP + H+ + Phosphatidylglycerophosphate (14-methylpentadecanoyl, iso-C16) | cytosol | - | 575587.3.peg.2372 | -
isohexadecanoyl-Phosphatidylglycerophosphate phosphohydrolase | H2O + Phosphatidylglycerophosphate (14-methylpentadecanoyl, iso-C16) → Phosphatidylglycerol (14-methylpentadecanoyl, iso-C16) + phosphate | cytosol | - | 575587.3.peg.1926 | -
isohexadecanoyl-CDPdiacylglycerol-serine O-phosphatidyltransferase | CDP-1,2-diisohexadecanoylglycerol (14-methyl-pentadecanoyl, iso-C16) + L-serine → CMP + H+ + Phosphatidylserine (14-methyl-pentadecanoyl, iso-C16) | cytosol | - | 575587.3.peg.2536 | -
isohexadecanoyl-phosphatidylserine decarboxylase | H+ + Phosphatidylserine (14-methyl-pentadecanoyl, iso-C16) → CO2 + Phosphatidylethanolamine (14-methyl-pentadecanoyl, iso-C16) | cytosol | - | 575587.3.peg.1914 | -
isoheptadecanoyl-glycerol-3-phosphate O-acyltransferase | Glycerol 3-phosphate + fa11coa, Iso-C17:0 CoA Isoheptadecanoyl-CoA → 1-isoheptadecanoyl-sn-glycerol 3-phosphate (15-methyl-hexadecanoyl, iso-C17) + CoA | cytosol | - | 575587.3.peg.2062 | -
isoheptadecanoyl-1-acylglycerol-3-phosphate O-acyltransferase | 1-isoheptadecanoyl-sn-glycerol 3-phosphate (15-methyl-hexadecanoyl, iso-C17) + fa11coa, Iso-C17:0 CoA Isoheptadecanoyl-CoA → CoA + 1,2-diisoheptadecanoyl-sn-glycerol 3-phosphate (15-methyl-hexadecanoyl, iso-C17) | cytosol | - | 575587.3.peg.1809 | -
isoheptadecanoyl-phosphatidate cytidylyltransferase | CTP + H+ + 1,2-diisoheptadecanoyl-sn-glycerol 3-phosphate (15-methyl-hexadecanoyl, iso-C17) → CDP-1,2-diisoheptadecanoylglycerol (15-methyl-hexadecanoyl, iso-C17) + Diphosphate | cytosol | - | 575587.3.peg.946 | -
isoheptadecanoyl-CDPdiacylglycerolsn-glycerol-3-phosphate 3-phosphatidyltransferase | CDP-1,2-diisoheptadecanoylglycerol (15-methyl-hexadecanoyl, iso-C17) + Glycerol 3-phosphate → CMP + H+ + Phosphatidylglycerophosphate (15-methyl-hexadecanoyl, iso-C17) | cytosol | - | 575587.3.peg.2372 | -
isoheptadecanoyl-Phosphatidylglycerophosphate phosphohydrolase | H2O + Phosphatidylglycerophosphate (15-methyl-hexadecanoyl, iso-C17) → Phosphatidylglycerol (15-methyl-hexadecanoyl, iso-C17) + phosphate | cytosol | - | 575587.3.peg.1926 | -
isoheptadecanoyl-CDPdiacylglycerol-serine O-phosphatidyltransferase | CDP-1,2-diisoheptadecanoylglycerol (15-methyl-hexadecanoyl, iso-C17) + L-serine → CMP + H+ + Phosphatidylserine (15-methyl-hexadecanoyl, iso-C17) | cytosol | - | 575587.3.peg.2536 | -
isoheptadecanoyl-phosphatidylserine decarboxylase | H+ + Phosphatidylserine (15-methyl-hexadecanoyl, iso-C17) → CO2 + Phosphatidylethanolamine (15-methyl-hexadecanoyl, iso-C17) | cytosol | - | 575587.3.peg.1914 | -
Glycerol-3-Phosphate Dehydrogenase (NAD) | Glycerol 3-phosphate + NAD+ ⇌ Dihydroxyacetone phosphate + H+ + NADH | cytosol | 1.1.1.8, 1.1.1.94 | 575587.3.peg.536 | -
Alkaline Phosphatase | Dihydroxyacetone phosphate + H2O → glycerone + phosphate | cytosol | 3.1.3, 3.1.3.1, 3.1.3.2 | 575587.3.peg.2273 | -
glycerol-3-phosphate dehydrogenase (NADP) | Glycerol 3-phosphate + NADP+ ⇌ Dihydroxyacetone phosphate + H+ + NADPH | cytosol | 1.1.1.94 | 575587.3.peg.536 | -
glycerol-3-phosphate dehydrogenase (ubiquinone-8) | Glycerol 3-phosphate + Ubiquinone-8 → Dihydroxyacetone phosphate + Ubiquinol-8 | cytosol | - | 575587.3.peg.195 | -
glycerol-3-phosphate dehydrogenase (menaquinone-8) | Glycerol 3-phosphate + Menaquinone 8 → Dihydroxyacetone phosphate + Menaquinol 8 | cytosol | - | 575587.3.peg.195 | -
glycerol-3-phosphate dehydrogenase (demethylmenaquinone-8) | 2-Demethylmenaquinone 8 + Glycerol 3-phosphate → 2-Demethylmenaquinol 8 + Dihydroxyacetone phosphate | cytosol | 1.1.99.5 | 575587.3.peg.195 | -
glycerol 3 phosphate dehydrogenase FAD irreversible | FAD + Glycerol 3-phosphate → Dihydroxyacetone phosphate + FADH2 | cytosol | - | 575587.3.peg.195 | -
Phospholipase A2 (phosphatidate, n-C18:1) | H2O + 1,2-dioctadec-11-enoyl-sn-glycerol 3-phosphate → 1-octadec-11-enoyl-sn-glycerol 3-phosphate + H+ + octadecenoate (n-C18:1) | cytosol | - | 575587.3.peg.785 | -
Lysophospholipase L1 (2-acylglycerophosphotidate, n-C18:1) | 1-octadec-11-enoyl-sn-glycerol 3-phosphate + H2O → Glycerol 3-phosphate + H+ + octadecenoate (n-C18:1) | cytosol | - | 575587.3.peg.1001 or 575587.3.peg.377 or 575587.3.peg.474 or 575587.3.peg.616 | -
Phospholipase A2 (phosphatidate, n-C18:0) | H2O + 1,2-dioctadecanoyl-sn-glycerol 3-phosphate → 1-octadecanoyl-sn-glycerol 3-phosphate + H+ + octadecanoate (n-C18:0) | cytosol | - | 575587.3.peg.785 | -
1-octadecanoyl-sn-glycerol 3-phosphate O-acyltransferase (n-C18:0) | 1-octadecanoyl-sn-glycerol 3-phosphate + Octadecanoyl-ACP (n-C18:0ACP) → acyl carrier protein + 1,2-dioctadecanoyl-sn-glycerol 3-phosphate | cytosol | 2.3.1.51 | 575587.3.peg.1809 | -
Lysophospholipase L1 (2-acylglycerophosphotidate, n-C18:0) | 1-octadecanoyl-sn-glycerol 3-phosphate + H2O → Glycerol 3-phosphate + H+ + octadecanoate (n-C18:0) | cytosol | - | 575587.3.peg.1001 or 575587.3.peg.377 or 575587.3.peg.474 or 575587.3.peg.616 | -
Phospholipase A2 (phosphatidate, n-C16:1) | H2O + 1,2-dihexadec-9-enoyl-sn-glycerol 3-phosphate → 1-hexadec-9-enoyl-sn-glycerol 3-phosphate + H+ + Hexadecenoate (n-C16:1) | cytosol | - | 575587.3.peg.785 | -
Lysophospholipase L1 (2-acylglycerophosphotidate, n-C16:1) | 1-hexadec-9-enoyl-sn-glycerol 3-phosphate + H2O → Glycerol 3-phosphate + H+ + Hexadecenoate (n-C16:1) | cytosol | - | 575587.3.peg.1001 or 575587.3.peg.377 or 575587.3.peg.474 or 575587.3.peg.616 | -
Phospholipase A2 (phosphatidate, n-C16:0) | H2O + 1,2-dihexadecanoyl-sn-glycerol 3-phosphate → 1-hexadecanoyl-sn-glycerol 3-phosphate + H+ + Hexadecanoate (n-C16:0) | cytosol | - | 575587.3.peg.785 | -
1-hexadecanoyl-sn-glycerol 3-phosphate O-acyltransferase (n-C16:0) | 1-hexadecanoyl-sn-glycerol 3-phosphate + Palmitoyl-ACP (n-C16:0ACP) → acyl carrier protein + 1,2-dihexadecanoyl-sn-glycerol 3-phosphate | cytosol | 2.3.1.51 | 575587.3.peg.1809 | -
Lysophospholipase L1 (2-acylglycerophosphotidate, n-C16:0) | 1-hexadecanoyl-sn-glycerol 3-phosphate + H2O → Glycerol 3-phosphate + H+ + Hexadecanoate (n-C16:0) | cytosol | - | 575587.3.peg.1001 or 575587.3.peg.377 or 575587.3.peg.474 or 575587.3.peg.616 | -
Phospholipase A2 (phosphatidylethanolamine, n-C14:1) | H2O + phosphatidylethanolamine (ditetradec-7-enoyl, n-C14:1) → 1-Acyl-sn-glycero-3-phosphoethanolamine (n-C14:1) + H+ + tetradecenoate (n-C14:1) | cytosol | - | 575587.3.peg.785 | -
Lysophospholipase L1 (2-acylglycerophosphoethanolamine, n-C14:1) | 1-Acyl-sn-glycero-3-phosphoethanolamine (n-C14:1) + H2O → sn-Glycero-3-phosphoethanolamine + H+ + tetradecenoate (n-C14:1) | cytosol | - | 575587.3.peg.1001 or 575587.3.peg.377 or 575587.3.peg.474 or 575587.3.peg.616 | -
Phospholipase A1 (phosphatidate, n-C14:1) | H2O + 1,2-ditetradec-7-enoyl-sn-glycerol 3-phosphate → 2-tetradec-7-enoyl-sn-glycerol 3-phosphate + tetradecenoate (n-C14:1) | cytosol | - | 575587.3.peg.785 | -
Lysophospholipase L2 (2-acylglycerophosphotidate, n-C14:1) | 2-tetradec-7-enoyl-sn-glycerol 3-phosphate + H2O → Glycerol 3-phosphate + 2 H+ + tetradecenoate (n-C14:1) | cytosol | 3.1.1.5 | 575587.3.peg.1001 or 575587.3.peg.377 or 575587.3.peg.474 or 575587.3.peg.616 | -
Phospholipase A2 (phosphatidate, n-C14:1) | H2O + 1,2-ditetradec-7-enoyl-sn-glycerol 3-phosphate → 1-tetradec-7-enoyl-sn-glycerol 3-phosphate + H+ + tetradecenoate (n-C14:1) | cytosol | - | 575587.3.peg.785 | -
Lysophospholipase L1 (2-acylglycerophosphotidate, n-C14:1) | 1-tetradec-7-enoyl-sn-glycerol 3-phosphate + H2O → Glycerol 3-phosphate + H+ + tetradecenoate (n-C14:1) | cytosol | - | 575587.3.peg.1001 or 575587.3.peg.377 or 575587.3.peg.474 or 575587.3.peg.616 | -
Phospholipase A2 (phosphatidate, n-C14:0) | H2O + 1,2-ditetradecanoyl-sn-glycerol 3-phosphate → 1-tetradecanoyl-sn-glycerol 3-phosphate + H+ + tetradecanoate (n-C14:0) | cytosol | - | 575587.3.peg.785 | -
Lysophospholipase L1 (2-acylglycerophosphotidate, n-C14:0) | 1-tetradecanoyl-sn-glycerol 3-phosphate + H2O → Glycerol 3-phosphate + H+ + tetradecanoate (n-C14:0) | cytosol | - | 575587.3.peg.1001 or 575587.3.peg.377 or 575587.3.peg.474 or 575587.3.peg.616 | -
Phospholipase A2 (phosphatidylglycerol, n-C12:0) | H2O + Phosphatidylglycerol (didodecanoyl, n-C12:0) → 1-Acyl-sn-glycero-3-phosphoglycerol (n-C12:0) + laurate + H+ | cytosol | - | 575587.3.peg.785 | -
Lysophospholipase L1 (2-acylglycerophosphoglycerol, n-C12:0) | 1-Acyl-sn-glycero-3-phosphoglycerol (n-C12:0) + H2O → laurate + Glycerophosphoglycerol + H+ | cytosol | - | 575587.3.peg.1001 or 575587.3.peg.377 or 575587.3.peg.474 or 575587.3.peg.616 | -
Phosphatidylserine syntase (n-C12:0) | CDP-1,2-didodecanoylglycerol + L-serine → CMP + H+ + phosphatidylserine (didodecanoyl, n-C12:0) | cytosol | 2.7.8.8 | 575587.3.peg.2536 | -
Phosphatidylserine decarboxylase (n-C12:0) | H+ + phosphatidylserine (didodecanoyl, n-C12:0) → CO2 + phosphatidylethanolamine (didodecanoyl, n-C12:0) | cytosol | 4.1.1.65 | 575587.3.peg.1914 | -
Phospholipase A1 (phosphatidylethanolamine, n-C12:0) | H2O + phosphatidylethanolamine (didodecanoyl, n-C12:0) → 2-Acyl-sn-glycero-3-phosphoethanolamine (n-C12:0) + laurate + H+ | cytosol | - | 575587.3.peg.785 | -
Lysophospholipase L2 (2-acylglycerophosphoethanolamine, n-C12:0) | 2-Acyl-sn-glycero-3-phosphoethanolamine (n-C12:0) + H2O → laurate + sn-Glycero-3-phosphoethanolamine + H+ | cytosol | - | 575587.3.peg.1001 or 575587.3.peg.377 or 575587.3.peg.474 or 575587.3.peg.616 | -
Phospholipase A2 (phosphatidylethanolamine, n-C12:0) | H2O + phosphatidylethanolamine (didodecanoyl, n-C12:0) → 1-Acyl-sn-glycero-3-phosphoethanolamine (n-C12:0) + laurate + H+ | cytosol | - | 575587.3.peg.785 | -
Lysophospholipase L1 (2-acylglycerophosphoethanolamine, n-C12:0) | 1-Acyl-sn-glycero-3-phosphoethanolamine (n-C12:0) + H2O → laurate + sn-Glycero-3-phosphoethanolamine + H+ | cytosol | - | 575587.3.peg.1001 or 575587.3.peg.377 or 575587.3.peg.474 or 575587.3.peg.616 | -
Phospholipase A1 (phosphatidate, n-C12:0) | H2O + 1,2-didodecanoyl-sn-glycerol 3-phosphate → 2-dodecanoyl-sn-glycerol 3-phosphate + laurate | cytosol | - | 575587.3.peg.785 | -
Lysophospholipase L2 (2-acylglycerophosphotidate, n-C12:0) | 2-dodecanoyl-sn-glycerol 3-phosphate + H2O → laurate + Glycerol 3-phosphate + 2 H+ | cytosol | 3.1.1.5 | 575587.3.peg.1001 or 575587.3.peg.377 or 575587.3.peg.474 or 575587.3.peg.616 | -
Phospholipase A2 (phosphatidate, n-C12:0) | H2O + 1,2-didodecanoyl-sn-glycerol 3-phosphate → 1-acyl-sn-glycerol 3-phosphate(2-) + laurate + H+ | cytosol | - | 575587.3.peg.785 | -
Lysophospholipase L1 (2-acylglycerophosphotidate, n-C12:0) | 1-acyl-sn-glycerol 3-phosphate(2-) + H2O → laurate + Glycerol 3-phosphate + H+ | cytosol | - | 575587.3.peg.1001 or 575587.3.peg.377 or 575587.3.peg.474 or 575587.3.peg.616 | -
Phospholipase A1 (phosphatidylglycerol, n-C14:0) | H2O + Phosphatidylglycerol (ditetradecanoyl, n-C14:0) → 2-Acyl-sn-glycero-3-phosphoglycerol (n-C14:0) + H+ + tetradecanoate (n-C14:0) | cytosol | - | 575587.3.peg.785 | -
Lysophospholipase L2 (2-acylglycerophosphoglycerol, n-C14:0) | 2-Acyl-sn-glycero-3-phosphoglycerol (n-C14:0) + H2O → Glycerophosphoglycerol + H+ + tetradecanoate (n-C14:0) | cytosol | - | 575587.3.peg.1001 or 575587.3.peg.377 or 575587.3.peg.474 or 575587.3.peg.616 | -
Phospholipase A2 (phosphatidylglycerol, n-C14:0) | H2O + Phosphatidylglycerol (ditetradecanoyl, n-C14:0) → 1-Acyl-sn-glycero-3-phosphoglycerol (n-C14:0) + H+ + tetradecanoate (n-C14:0) | cytosol | - | 575587.3.peg.785 | -
Lysophospholipase L1 (2-acylglycerophosphoglycerol, n-C14:0) | 1-Acyl-sn-glycero-3-phosphoglycerol (n-C14:0) + H2O → Glycerophosphoglycerol + H+ + tetradecanoate (n-C14:0) | cytosol | - | 575587.3.peg.1001 or 575587.3.peg.377 or 575587.3.peg.474 or 575587.3.peg.616 | -
Phosphatidylserine syntase (n-C14:0) | CDP-1,2-ditetradecanoylglycerol + L-serine → CMP + H+ + phosphatidylserine (ditetradecanoyl, n-C14:0) | cytosol | - | 575587.3.peg.2536 | -
Phosphatidylserine decarboxylase (n-C14:0) | H+ + phosphatidylserine (ditetradecanoyl, n-C14:0) → CO2 + phosphatidylethanolamine (ditetradecanoyl, n-C14:0) | cytosol | - | 575587.3.peg.1914 | -
Phospholipase A1 (phosphatidylethanolamine, n-C14:0) | H2O + phosphatidylethanolamine (ditetradecanoyl, n-C14:0) → 2-Acyl-sn-glycero-3-phosphoethanolamine (n-C14:0) + H+ + tetradecanoate (n-C14:0) | cytosol | - | 575587.3.peg.785 | -
Lysophospholipase L2 (2-acylglycerophosphoethanolamine, n-C14:0) | 2-Acyl-sn-glycero-3-phosphoethanolamine (n-C14:0) + H2O → sn-Glycero-3-phosphoethanolamine + H+ + tetradecanoate (n-C14:0) | cytosol | - | 575587.3.peg.1001 or 575587.3.peg.377 or 575587.3.peg.474 or 575587.3.peg.616 | -
Phospholipase A2 (phosphatidylethanolamine, n-C14:0) | H2O + phosphatidylethanolamine (ditetradecanoyl, n-C14:0) → 1-Acyl-sn-glycero-3-phosphoethanolamine (n-C14:0) + H+ + tetradecanoate (n-C14:0) | cytosol | - | 575587.3.peg.785 | -
Lysophospholipase L1 (2-acylglycerophosphoethanolamine, n-C14:0) | 1-Acyl-sn-glycero-3-phosphoethanolamine (n-C14:0) + H2O → sn-Glycero-3-phosphoethanolamine + H+ + tetradecanoate (n-C14:0) | cytosol | - | 575587.3.peg.1001 or 575587.3.peg.377 or 575587.3.peg.474 or 575587.3.peg.616 | -
apolipoprotein N acyl transferase | Acetyl-CoA + H2O + 2,3,4,5-Tetrahydrodipicolinate ⇌ N Acetyl L 2 amino 6 oxopimelate + CoA | cytosol | - | 575587.3.peg.2866 | -
diacylglycerol kinase (n-C12:0) | 1,2-Diacyl-sn-glycerol (didodecanoyl, n-C12:0) + ATP → ADP + H+ + 1,2-didodecanoyl-sn-glycerol 3-phosphate | cytosol | - | 575587.3.peg.202 | -
diacylglycerol kinase (n-C14:0) | 1,2-Diacyl-sn-glycerol (ditetradecanoyl, n-C14:0) + ATP → ADP + H+ + 1,2-ditetradecanoyl-sn-glycerol 3-phosphate | cytosol | - | 575587.3.peg.202 | -
diacylglycerol kinase (n-C14:1) | 1,2-Diacyl-sn-glycerol (ditetradec-7-enoyl, n-C14:1) + ATP → ADP + H+ + 1,2-ditetradec-7-enoyl-sn-glycerol 3-phosphate | cytosol | - | 575587.3.peg.202 | -
diacylglycerol kinase (n-C16:0) | 1,2-Diacyl-sn-glycerol (dihexadecanoyl, n-C16:0) + ATP → ADP + H+ + 1,2-dihexadecanoyl-sn-glycerol 3-phosphate | cytosol | 2.7.1.107 | 575587.3.peg.202 | -
diacylglycerol kinase (n-C16:1) | 1,2-Diacyl-sn-glycerol (dihexadec-9-enoyl, n-C16:1) + ATP → ADP + H+ + 1,2-dihexadec-9-enoyl-sn-glycerol 3-phosphate | cytosol | - | 575587.3.peg.202 | -
diacylglycerol kinase (n-C18:0) | 1,2-Diacyl-sn-glycerol (dioctadecanoyl, n-C18:0) + ATP → ADP + H+ + 1,2-dioctadecanoyl-sn-glycerol 3-phosphate | cytosol | - | 575587.3.peg.202 | -
diacylglycerol kinase (n-C18:1) | 1,2-Diacyl-sn-glycerol (dioctadec-11-enoyl, n-C18:1) + ATP → ADP + H+ + 1,2-dioctadec-11-enoyl-sn-glycerol 3-phosphate | cytosol | - | 575587.3.peg.202 | -
Glycerophosphodiester Phosphodiesterase (Glycerophosphocholine) | sn-Glycero-3-phosphocholine + H2O → Choline + Glycerol 3-phosphate + H+ | cytosol | 3.1.4.2, 3.1.4.46 | 575587.3.peg.164 or 575587.3.peg.631 | -
anteisoheptadecanoyl-Diacylglycerol kinase | 1,2-Dianteisoheptadecanoyl-sn-glycerol + ATP → ADP + H+ + 1,2-dianteisoheptadecanoyl-sn-glycerol 3-phosphate (14-methyl-hexadecanoyl, anteiso-C17) | cytosol | - | 575587.3.peg.202 | -
anteisopentadecanoyl-Diacylglycerol kinase | 1,2-Dianteisopentadecanoyl-sn-glycerol + ATP → ADP + H+ + 1,2-dianteisopentadecanoyl-sn-glycerol 3-phosphate (12-methyl-tetradecanoyl, anteiso-C15) | cytosol | - | 575587.3.peg.202 | -
isoheptadecanoyl-Diacylglycerol kinase | 1,2-Diisoheptadecanoyl-sn-glycerol + ATP → ADP + H+ + 1,2-diisoheptadecanoyl-sn-glycerol 3-phosphate (15-methyl-hexadecanoyl, iso-C17) | cytosol | - | 575587.3.peg.202 | -
isohexadecanoyl-Diacylglycerol kinase | 1,2-Diisohexadecanoyl-sn-glycerol + ATP → ADP + H+ + 1,2-diisohexadecanoyl-sn-glycerol 3-phosphate (14-methyl-pentadecanoyl, iso-C16) | cytosol | - | 575587.3.peg.202 | -
isopentadecanoyl-Diacylglycerol kinase | 1,2-Diisopentadecanoyl-sn-glycerol + ATP → ADP + H+ + 1,2-diisopentadecanoyl-sn-glycerol 3-phosphate (13-methyl-tetradecanoyl, iso-C15) | cytosol | - | 575587.3.peg.202 | -
isotetradecanoyl-Diacylglycerol kinase | 1,2-Diisotetradecanoyl-sn-glycerol + ATP → ADP + H+ + 1,2-diisotetradecanoyl-sn-glycerol 3-phosphate (12-methyl-tridecanoyl, iso-C14) | cytosol | - | 575587.3.peg.202 | -
Lysophospholipase L2 (2-acylglycerophosphoethanolamine, n-C18:0) | 2-Acyl-sn-glycero-3-phosphoethanolamine (n-C18:0) + H2O → sn-Glycero-3-phosphoethanolamine + H+ + octadecanoate (n-C18:0) | cytosol | 3.1.1.5 | 575587.3.peg.1001 or 575587.3.peg.377 or 575587.3.peg.474 or 575587.3.peg.616 | -

Subsystem: Glycerophospholipid metabolism